Aminosugar metabolism in Enterococcus faecalis B1441
Subsystem of AGORA2 Enterococcus faecalis B1441, a genome-scale metabolic model of Enterococcus faecalis B1441, version 2.01. It holds 12 reactions and 16 genes.

1. N-Acetylglucosamine Kinase (ACGAMK), EC 2.7.1.59
   N-acetyl-D-glucosamine + ATP → N-acetyl-D-glucosamine 6-phosphate(2-) + ADP + H+  (cytosol)

2. N-Acetylglucosamine-6-Phosphate Deacetylase (AGDC), EC 3.5.1.25
   N-acetyl-D-glucosamine 6-phosphate(2-) + H2O → Acetate + D-Glucosamine 6-phosphate  (cytosol)
   Genes: S93_RS18735 or S93_RS10580

3. Glucosamine-6-Phosphate Deaminase (G6PDA), EC 3.5.99.6
   D-Glucosamine 6-phosphate + H2O → D-Fructose 6-phosphate + Ammonium  (cytosol)
   Genes: S93_RS06350 or S93_RS06275

4. Glutamine-Fructose-6-Phosphate Transaminase (GF6PTA), EC 2.6.1.16
   D-Fructose 6-phosphate + L-glutamine → D-Glucosamine 6-phosphate + L-glutamate  (cytosol)
   Genes: 1157342.3.2068.peg

5. N-acetylmannosamine 6-phosphate epimerase (AMANAPEr), EC 5.1.3.9
   N-acetyl-D-mannosamine 6-phosphate(2-) ⇌ N-acetyl-D-glucosamine 6-phosphate(2-)  (cytosol)
   Genes: S93_RS06750

6. UDP-N-Acetylglucosamine Diphosphorylase (UAGDP), EC 2.7.7.23
   N-Acetyl-D-glucosamine 1-phosphate + H+ + UTP → Diphosphate + UDP-N-acetyl-alpha-D-glucosamine(2-)  (cytosol)
   Genes: 1157342.3.101_5_4.peg

7. UDP-N-acetylglucosamine 2-epimerase (UAG2E), EC 5.1.3.14
   UDP-N-acetyl-alpha-D-glucosamine(2-) ⇌ UDP-N-acetyl-D-mannosamine  (cytosol)
   Genes: S93_RS17805

8. beta-1,4-N-acetylmannosaminyltransferase (UACMAMAT), EC 2.4.1.187
   UDP-N-acetyl-D-mannosamine + Undecaprenyl diphospho N-acetyl-glucosamine ⇌ N-Acetyl-beta-D-mannosaminyl-1,4-N-acetyl-D- glucosaminyldiphosphoundecaprenol + H+ + UDP  (cytosol)
   Genes: S93_RS09890

9. UDP-N-acetyl-D-glucosamine 2-epimerase (Hydrolysis) (UAG2EMA), EC 3.2.1.183, 5.1.3.14, 5.1.3.7
   H2O + UDP-N-acetyl-alpha-D-glucosamine(2-) ⇌ N-acetyl-D-mannosamine + H+ + UDP  (cytosol)
   Genes: S93_RS17805

10. UDP-N-Acetylglucosamine 4-Epimerase (UAG4E), EC 5.1.3.7
   UDP-N-acetyl-alpha-D-glucosamine(2-) ⇌ UDP-N-acetyl-D-galactosamine(2-)  (cytosol)
   Genes: S93_RS09390 or S93_RS17140 or S93_RS14655 or S93_RS07280

11. UDP-N-acetylglucosamine 1-carboxyvinyltransferase (EC 2.5.1.7) (UAGCVT_r)
   Phosphoenolpyruvate + UDP-N-acetyl-alpha-D-glucosamine(2-) ⇌ phosphate + UDP-N-acetyl-3-O-(1-carboxyvinyl)-D-glucosamine  (cytosol)
   Genes: S93_RS16325 or S93_RS09870

12. UDPgalactopyranose mutase (UDPGALM), EC 5.4.99.9
   UDP-D-galactose(2-) → UDP-D-galacto-1,4-furanose  (cytosol)
   Genes: S93_RS15935